iSS1393 (opencobra/cobratoolbox): Pentose Phosphate Pathway
Organism: Mus musculus
18 reactions and 16 genes.

reaction | equation | compartment | EC | gene rule | PMID
Deoxyribokinase | ATP(4-) + Deoxyribose → ADP + H+ + 2-Deoxy-D-ribose 5-phosphate | cytosol | 2.7.1.15 | Rbks | -
deoxyribose-phosphate aldolase | 2-Deoxy-D-ribose 5-phosphate → Acetaldehyde + Glyceraldehyde 3-phosphate | cytosol | 4.1.2.4 | - | -
transaldolase | Glyceraldehyde 3-phosphate + Sedoheptulose 7-phosphate ⇌ D-Fructose 6-phosphate + D-Erythrose 4-phosphate | cytosol | 2.2.1.2 | Taldo1 | -
transketolase | D-Xylulose 5-phosphate + D-Erythrose 4-phosphate ⇌ Glyceraldehyde 3-phosphate + D-Fructose 6-phosphate | cytosol | 2.2.1.1 | Tktl2 or Aldh3a1 or Tktl1 | -
transketolase | alpha-D-Ribose 5-phosphate + D-Xylulose 5-phosphate ⇌ Glyceraldehyde 3-phosphate + Sedoheptulose 7-phosphate | cytosol | 2.2.1.1 | Tktl2 or Aldh3a1 or Tktl1 or Tkt | -
glucose-6-phosphate dehydrogenase, endoplasmic reticulum | NAD+ + D-Glucose 6-phosphate → H+ + NADH + 6-phospho-D-glucono-1,5-lactone | endoplasmic reticulum | 1.1.1.363, 1.1.1.388 | H6pd | -
glucose-6-phosphate dehydrogenase, endoplasmic reticulum | NAD+ + D-Glucose 6-phosphate ⇌ H+ + NADH + 6-phospho-D-glucono-1,5-lactone | endoplasmic reticulum | - | H6pd | -
glucose 6-phosphate dehydrogenase, endoplasmic reticulum | NADP+ + D-Glucose 6-phosphate ⇌ H+ + NADPH + 6-phospho-D-glucono-1,5-lactone | endoplasmic reticulum | - | H6pd | -
6-phosphogluconolactonase, endoplasmic reticulum | H2O + 6-phospho-D-glucono-1,5-lactone → H+ + 6-Phospho-D-gluconate | endoplasmic reticulum | 3.1.1.31 | H6pd | -
phosphogluconate dehydrogenase, endoplasmic reticulum | NADP+ + 6-Phospho-D-gluconate → NADPH + CO2 + D-Ribulose 5-phosphate | endoplasmic reticulum | 1.1.1.351, 1.1.1.44 | - | -
glucose 6-phosphate dehydrogenase | NADP+ + D-Glucose 6-phosphate ⇌ H+ + NADPH + 6-phospho-D-glucono-1,5-lactone | cytosol | 1.1.1.363, 1.1.1.49 | G6pdx | -
6-phosphogluconolactonase | H2O + 6-phospho-D-glucono-1,5-lactone → H+ + 6-Phospho-D-gluconate | cytosol | 3.1.1.31 | Pgls | -
phosphogluconate dehydrogenase | NADP+ + 6-Phospho-D-gluconate → NADPH + CO2 + D-Ribulose 5-phosphate | cytosol | 1.1.1.351, 1.1.1.44 | Pgd | -
ribulose 5-phosphate 3-epimerase | D-Ribulose 5-phosphate ⇌ D-Xylulose 5-phosphate | cytosol | 5.1.3.1 | Rpe or Rpe | -
ribose-5-phosphate isomerase | alpha-D-Ribose 5-phosphate ⇌ D-Ribulose 5-phosphate | cytosol | 5.3.1.6 | Rpia | -
phosphopentomutase | alpha-D-Ribose 1-phosphate ⇌ alpha-D-Ribose 5-phosphate | cytosol | 5.4.2, 5.4.2.2, 5.4.2.7 | Pgm1 | -
phosphoribosylpyrophosphate synthetase | ATP(4-) + alpha-D-Ribose 5-phosphate ⇌ H+ + AMP + 5-Phospho-alpha-D-ribose 1-diphosphate | cytosol | 2.7.6.1 | Prps1l1 or Prps1l1 or Prps1 or Prps2 | -
ribokinase | ATP(4-) + D-Ribose → ADP + H+ + alpha-D-Ribose 5-phosphate | cytosol | 2.7.1.15 | Rbks | -